Steroid biosynthesis in Laribacter hongkongensis DSM 14985
Subsystem of 1122157.5 (emmamglass/ProbioticsAndWomensHealth), a genome-scale metabolic model of Laribacter hongkongensis DSM 14985. It holds 4 reactions and 1 gene.
The model file names no subsystems; reactions are grouped by the subsystem or pathway that their identifiers have in BiGG, VMH, KEGG or MetaCyc, so a group may be only a fragment of its pathway.
Gene identifiers with a prefix, such as hhy:Halhy_6584, appear to be sequence matches in KEGG and can belong to other species.

1. 5alpha-cholest-7-en-3beta-ol, NAD(P)H:oxygen 5-oxidoreductase (rxn15679_c), EC 1.14.21.6
   Episterol + NADP ⇌ 5-Dehydroepisterol + NADPH + H+  (cytosol)
   Genes: hhy:Halhy_6584

2. R07491 (rxn33738_c), EC 1.14.21.6, 1.3.3.-
   Episterol ⇌ 2 H+ + 5-Dehydroepisterol  (cytosol)
   Genes: hhy:Halhy_6584

3. rxn07317 (rxn07317_c), EC 1.14.21.6
   delta7-Avenasterol ⇌ 5-Dehydroavenasterol + 2 H+  (cytosol)
   Genes: hhy:Halhy_6584

4. Delta7-Sterol-C5(6)-Desaturase (rxn35629_c), EC 1.14.21.6
   Lathosterol + NADPH + O2 + H+ → Provitamin D3 + 2 H2O + NADP  (cytosol)
   Genes: hhy:Halhy_6584